A KEGG organism pathway
Organism: Lacticaseibacillus paracasei N1115 (Prokaryotes > Bacteria > Bacilli > Lacticaseibacillus)
The steps and any description are KEGG's general ones. This genome's genes are matched to them by orthology.

## Interactions and regulation (reference wiring, genes placed by orthology)
Orthophosphate is linked to the complex of pstB/AF91_09215 [pstB] + AF91_09225 [pstA] + AF91_09230 [pstC] + AF91_07445 [pstS]/AF91_09235 [pstS] (relation type not given).
L-Glutamine is linked to the complex of AF91_13950 [glnQ] + AF91_13955 [glnH]/AF91_13960 [glnH] (relation type not given).
Orthophosphoric monoester is linked to the complex of AF91_12105 [phnC] + AF91_12110 [phnE]/AF91_12115 [phnE] + AF91_12100 [phnD] (relation type not given).
Alkanesulfonate is linked to the complex of AF91_12140 [ssuB] + AF91_12145 [ssuC] + AF91_12125 [ssuA] (relation type not given).
L-Aspartate/L-Glutamate/L-Glutamine is linked to the complex of AF91_03685 [peb1A] + AF91_03690 [peb1B]/AF91_03695 [peb1B] + AF91_03680 [peb1C] (relation type not given).
Spermidine/Putrescine is linked to the complex of AF91_08880 [potA] + AF91_08875 [potB] + AF91_08870 [potC] + AF91_08865 [potD] (relation type not given).
Fe3+ is linked to the complex of AF91_07775 [afuC] + AF91_07770 [afuB] + AF91_07780 [afuA] (relation type not given).
L-Cystine is linked to the complex of AF91_02025 [tcyB] + AF91_02020 [tcyA] (relation type not given).
L-Cystine is linked to the complex of AF91_01165 [tcyN] + AF91_01175 [tcyM] + AF91_01180 [tcyL] + AF91_01170 [tcyK] (relation type not given).
Bacitracin is linked to the complex of AF91_05175 [bceA] + AF91_05180 [bceB] (relation type not given).
L-Arginine/L-Lysine/L-Histidine is linked to the complex of AF91_07170 [artQ]/AF91_13755 [artQ] + AF91_07165 [artR] (relation type not given).
Maltose/Maltodextrin is linked to AF91_08955 [msmX] (relation type not given).
Betaine/Choline/L-Proline is linked to the complex of AF91_03035 [proV] + AF91_03040 [proW] + AF91_03045 [proX] (relation type not given).
Betaine/Choline/L-Proline is linked to the complex of AF91_01675 [opuA]/AF91_14500 [opuA]/AF91_13035 [opuA] + AF91_14485 [opuBD]/AF91_14495 [opuBD] + AF91_01670 [opuC]/AF91_14490 [opuC]/AF91_13040 [opuC] (relation type not given).
Galactose oligosaccharide/Cyclomaltodextrin/Maltodextrin is linked to AF91_08955 [msmX] (relation type not given).
L-Lysine is linked to the complex of AF91_13900 [lysY] + AF91_13895 [lysX1] (relation type not given).
L-Valine/L-Leucine/L-Isoleucine is linked to the complex of AF91_00670 [livF] + AF91_00665 [livG] + AF91_00660 [livM] + AF91_00655 [livH] + AF91_00650 [livK] (relation type not given).
Bacitracin is linked to the complex of AF91_06790 [braD] + AF91_06795 [braE] (relation type not given).
Melibiose/Raffinose/Isomaltotriose is linked to AF91_08955 [msmX] (relation type not given).
Mannitol/D-Sorbitol is linked to AF91_08955 [msmX] (relation type not given).
D-Methionine is linked to the complex of AF91_07995 [metN] + AF91_07990 [metI] + AF91_08000 [metQ]/AF91_08005 [metQ]/AF91_01345 [metQ] (relation type not given).
Sucrose/Maltose/alpha,alpha-Trehalose is linked to AF91_08955 [msmX] (relation type not given).
Oligopeptide is linked to the complex of AF91_03430 [oppF]/AF91_04465 [oppF] + AF91_03425 [oppD]/AF91_04460 [oppD] + AF91_03420 [oppC]/AF91_04450 [oppC] + AF91_03415 [oppB]/AF91_04445 [oppB] + AF91_07860 [oppA] group (AF91_07860 [oppA], AF91_03410 [oppA], AF91_13690 [oppA], AF91_00855 [oppA], AF91_04440 [oppA], AF91_00225 [oppA]) (relation type not given).
Cellobiose is linked to AF91_08955 [msmX] (relation type not given).
alpha-1,5-L-Arabinobiose/alpha-1,5-L-Arabinotriose/alpha-1,5-L-Arabinotetraose is linked to AF91_08955 [msmX] (relation type not given).
Chitobiose is linked to AF91_08955 [msmX] (relation type not given).
Manganese is linked to the complex of AF91_12010 [mntA] + AF91_12005 [mntB] + AF91_12000 [mntC] (relation type not given).
D-Glucose/D-Mannose is linked to AF91_08955 [msmX] (relation type not given).
AI-2/D-Ribose/D-Xylose is linked to the complex of AF91_00935 [rbsA] + rbsC + AF91_00945 [rbsB] (relation type not given).
Biotin is linked to AF91_10675 [bioY] (relation type not given).
Biotin is linked to the complex of AF91_00880 [ecfT]/AF91_12250 [ecfT] + cbiO + AF91_10675 [bioY] (relation type not given).
sn-Glycerol 3-phosphate is linked to the complex of AF91_13515 [ugpC] + AF91_13505 [ugpE] + AF91_13510 [ugpA] + AF91_13500 [ugpB] (relation type not given).

## Genes
AF91_12125: nitrate ABC transporter substrate-binding protein [K15553]
AF91_12145: ABC transporter permease [K15554]
AF91_12140: sulfonate ABC transporter ATP-binding protein [K15555; EC 7.6.2.14]
AF91_07780: iron ABC transporter substrate-binding protein [K02012]
AF91_07770: iron ABC transporter permease [K02011]
AF91_07775: peptide ABC transporter substrate-binding protein [K02010; EC 7.2.2.7]
AF91_08865: spermidine/putrescine ABC transporter substrate-binding protein [K11069]
AF91_08870: spermidine/purescine ABC transporter permease [K11070]
AF91_08875: spermidine/putrescine ABC transporter permease [K11071]
AF91_08880: spermidine/putrescine ABC transporter ATP-binding protein [K11072; EC 7.6.2.11]
AF91_03045: glycine/betaine ABC transporter [K02002]
AF91_03040: glycine/betaine ABC transporter [K02001]
AF91_03035: glycine/betaine ABC transporter ATP-binding protein [K02000; EC 7.6.2.9]
AF91_01670: glycine/betaine ABC transporter permease [K05845]
AF91_14490: glycine/betaine ABC transporter substrate-binding protein [K05845]
AF91_13040: glycine/betaine ABC transporter permease [K05845]
AF91_14485: amino acid ABC transporter permease [K05846]
AF91_14495: choline ABC transporter permease [K05846]
AF91_01675: glycine/betaine ABC transporter ATP-binding protein [K05847; EC 7.6.2.9]
AF91_14500: glycine/betaine ABC transporter ATP-binding protein [K05847; EC 7.6.2.9]
AF91_13035: ABC transporter ATP-binding protein [K05847; EC 7.6.2.9]
AF91_08955: glycine/betaine ABC transporter ATP-binding protein [K10112; EC 7.5.2.-]
AF91_00945: D-ribose transporter subunit RbsB [K10439]
rbsC (AF91_00940): ribose ABC transporter permease [K10440]
AF91_00935: D-ribose transporter ATP binding protein [K10441; EC 7.5.2.7]
AF91_00930: ribose pyranase [K06726; EC 5.4.99.62]
AF91_13500: glycerol-3-phosphate ABC transporter substrate-binding protein [K05813]
AF91_13510: glycerol-3-phosphate ABC transporter permease [K05814]
AF91_13505: glycerol-3-phosphate ABC transporter permease [K05815]
AF91_13515: ABC transporter ATP-binding protein [K05816; EC 7.6.2.10]
AF91_07445: phosphate ABC transporter substrate-binding protein [K02040]
AF91_09235: phosphate-binding protein [K02040]
AF91_09230: phosphate ABC transporter permease [K02037]
AF91_09225: phosphate ABC transporter permease [K02038]
AF91_09215: phosphate ABC transporter ATP-binding protein [K02036; EC 7.3.2.1]
pstB (AF91_09220): phosphate ABC transporter ATP-binding protein [K02036; EC 7.3.2.1]
AF91_12100: phosphonate ABC transporter substrate-binding protein [K02044]
AF91_12110: phosphate ABC transporter permease [K02042]
AF91_12115: phosphate ABC transporter permease [K02042]
AF91_12105: phosphonate ABC transporter ATP-binding protein [K02041; EC 7.3.2.2]
AF91_13955: glutamine ABC transporter substrate-binding protein [K10036]
AF91_13960: glutamine ABC transporter substrate-binding protein [K10036]
AF91_13950: peptide ABC transporter ATP-binding protein [K10038; EC 7.4.2.1]
AF91_03685: glutamine ABC transporter substrate-binding protein [K10039]
AF91_03690: glutamine ABC transporter permease [K10040]
AF91_03695: glutamine ABC transporter permease [K10040]
AF91_03680: phosphate ABC transporter ATP-binding protein [K10041; EC 7.4.2.1]
AF91_02020: amino acid ABC transporter substrate-binding protein [K02424]
AF91_02025: cysteine ABC transporter permease [K10009]
AF91_01170: amino acid ABC transporter substrate-binding protein [K16957]
AF91_01180: amino acid ABC transporter permease [K16958]
AF91_01175: amino acid ABC transporter permease [K16959]
AF91_01165: phosphate ABC transporter ATP-binding protein [K16960; EC 7.4.2.1]
AF91_07170: ABC transporter permease [K17077]
AF91_13755: glutamate ABC transporter permease [K17077]
AF91_07165: ABC transporter ATP-binding protein [K23060; EC 7.4.2.1]
AF91_13895: amino acid ABC transporter substrate-binding protein [K17073]
AF91_13900: peptide ABC transporter ATP-binding protein [K17076]
AF91_00650: branched-chain amino acid ABC transporter substrate-binding protein [K01999]
AF91_00655: ABC transporter permease [K01997]
AF91_00660: branched-chain amino acid ABC transporter permease [K01998]
AF91_00665: branched-chain amino acid ABC transporter ATP-binding protein [K01995]
AF91_00670: amino acid ABC transporter ATPase [K01996]
AF91_08000: ABC transporter substrate-binding protein [K02073]
AF91_08005: ABC transporter substrate-binding protein [K02073]
AF91_01345: metal ABC transporter substrate-binding protein [K02073]
AF91_07990: ABC transporter permease [K02072]
AF91_07995: methionine ABC transporter ATP-binding protein [K02071]
AF91_07860: peptide ABC transporter substrate-binding protein [K15580]
AF91_03410: peptide ABC transporter substrate-binding protein [K15580]
AF91_13690: peptide ABC substrate-binding protein [K15580]
AF91_00855: peptide ABC transporter substrate-binding protein [K15580]
AF91_04440: peptide ABC substrate-binding protein [K15580]
AF91_00225: peptide ABC substrate-binding protein [K15580]
AF91_03415: peptide ABC transporter permease [K15581]
AF91_04445: peptide ABC transporter permease [K15581]
AF91_03420: peptide ABC transporter permease [K15582]
AF91_04450: diguanylate cyclase [K15582]
AF91_03425: peptide ABC transporter ATPase [K15583]
AF91_04460: peptide ABC transporter substrate-binding protein [K15583]
AF91_03430: peptide ABC transporter substrate-binding protein [K10823]
AF91_04465: peptide ABC transporter ATP-binding protein [K10823]
AF91_12000: manganese ABC transporter substrate-binding protein [K19975]
AF91_12005: membrane protein [K19976]
AF91_12010: manganese transporter [K19973; EC 7.2.2.5]
AF91_10675: biotin synthase [K03523]
AF91_00880: ABC transporter permease [K16785]
AF91_12250: cobalt ABC transporter ATP-binding protein [K16785]
cbiO (AF91_12260): cobalt ABC transporter ATP-binding protein [K16786; EC 7.-.-.-]
cbiO (AF91_12255): cobalt ABC transporter ATP-binding protein [K16787; EC 7.-.-.-]
AF91_02245: multidrug ABC transporter permease [K11051]
AF91_02250: ABC transporter ATP-binding protein [K11050]
AF91_05180: peptide ABC transporter permease [K11632]
AF91_05175: bacitracin ABC transporter ATP-binding protein [K11631]
AF91_06795: ABC transporter permease [K19084]
AF91_06790: bacteriocin ABC transporter ATP-binding protein [K19083]
AF91_09255: cell division protein FtsX [K09811]
AF91_09260: cell division protein FtsE [K09812]
AF91_10800: hypothetical protein [K16919]
AF91_10805: ABC transporter ATP-binding protein [K16921]
AF91_05930: multidrug ABC transporter ATP-binding protein [K18889]
AF91_05935: ABC transporter ATP-binding protein [K18890]
AF91_03100: ABC transporter permease [K18104; EC 7.6.2.2]
AF91_02140: ABC transporter ATP-binding protein [K18891]
AF91_02145: multidrug ABC transporter permease [K18892]
AF91_08145: multidrug ABC transporter ATP-binding protein [K18887]
AF91_01310: multidrug ABC transporter permease [K18887]
AF91_08140: multidrug ABC transporter ATP-binding protein [K18888]
AF91_11795: peptide ABC transporter ATP-binding protein [K20344]
AF91_10590: cysteine ABC transporter ATP-binding protein [K16012]
AF91_10595: cysteine ABC transporter ATP-binding protein [K16013]
AF91_02205: multidrug ABC transporter ATP-binding protein [K19350]

This pathway is ABC transporters - Lacticaseibacillus paracasei N1115.
KEGG pathway lpq02010
Class: Environmental Information Processing > Membrane transport
